Path2Models BMID000000141606: One carbon pool by folate
Organism: Lactobacillus delbrueckii subsp. bulgaricus (strain ATCC BAA-365)
20 reactions and 11 genes.
The model assigns no subsystems; reactions are grouped by the KEGG pathway of their KEGG reaction, so a group may be only a fragment of its pathway. Arrows are two-way because the pipeline did not curate directions.

1. 5,10-Methylenetetrahydrofolate:dUMP C-methyltransferase (MNXR5095_i), EC 2.1.1.45
   (6R)-5,10-methylenetetrahydrofolate + dUMP <=> dTMP + dihydrofolate(2-)  (intracellular)
   Genes: LBUL_0720

2. 5,6,7,8-tetrahydrofolate:NAD+ oxidoreductase (MNXR14705_i), EC 1.5.1.3
   H(+) + NADH(2-) + dihydrofolate(2-) <=> (6S)-5,6,7,8-tetrahydrofolate + NAD(+)  (intracellular)
   Genes: LBUL_0721

3. dihydrofolate:NAD+ oxidoreductase (MNXR14999_i), EC 1.5.1.3
   H(+) + NADH(2-) + folate <=> dihydrofolate(2-) + NAD(+)  (intracellular)
   Genes: LBUL_0721

4. 5,6,7,8-tetrahydrofolate:NADP+ oxidoreductase (MNXR1561_i), EC 1.5.1.3
   H(+) + dihydrofolate(2-) + NADPH <=> NADP(+) + (6S)-5,6,7,8-tetrahydrofolate  (intracellular)
   Genes: LBUL_0721

5. dihydrofolate:NADP+ oxidoreductase (MNXR2269_i), EC 1.5.1.3
   H(+) + NADPH + folate <=> dihydrofolate(2-) + NADP(+)  (intracellular)
   Genes: LBUL_0721

6. 5-methyltetrahydrofolate:NADP+ oxidoreductase (MNXR3645_i), EC 1.5.1.20, 1.7.99.5
   H(+) + (6R)-5,10-methylenetetrahydrofolate + NADPH <=> 5-methyltetrahydrofolate(2-) + NADP(+)  (intracellular)
   Genes: LBUL_1231

7. 5-methyltetrahydrofolate:NAD+ oxidoreductase (MNXR3644_i), EC 1.5.1.20
   H(+) + NADH(2-) + (6R)-5,10-methylenetetrahydrofolate <=> 5-methyltetrahydrofolate(2-) + NAD(+)  (intracellular)
   Genes: LBUL_1231

8. 5-Methyltetrahydrofolate:L-homocysteine S-methyltransferase (MNXR3495_i), EC 2.1.1.13, 2.1.1.14
   L-methionine zwitterion + (6S)-5,6,7,8-tetrahydrofolate <=> homocysteine zwitterion + 5-methyltetrahydrofolate(2-)  (intracellular)
   Genes: LBUL_0268 or LBUL_1232

9. 5-methyltetrahydrofolate:ferredoxin oxidoreductase (MNXR8683_i), EC 1.5.7.1
   2 H(+) + 2 reduced ferredoxin + (6R)-5,10-methylenetetrahydrofolate <=> 2 oxidized ferredoxin + 5-methyltetrahydrofolate(2-)  (intracellular)
   Genes: LBUL_1231

10. 5,6,7,8-tetrahydrofolate:NAD+ oxidoreductase (MNXR14706_i), EC 1.5.1.3
   2 H(+) + 2 NADH(2-) + folate <=> (6S)-5,6,7,8-tetrahydrofolate + 2 NAD(+)  (intracellular)
   Genes: LBUL_0721

11. 5,10-methylenetetrahydrofolate:NAD+ oxidoreductase (MNXR3643_i), EC 1.5.1.15, 1.5.1.5
   (6R)-5,10-methylenetetrahydrofolate + NAD(+) <=> NADH(2-) + (6R)-5,10-methenyltetrahydrofolate  (intracellular)
   Genes: LBUL_1320

12. R04326 (MNXR15637_i), EC 2.1.2.2
   H2O + N(1)-(5-phospho-D-ribosyl)glycinamide(1-) + (6R)-5,10-methenyltetrahydrofolate <=> 2 H(+) + N(2)-formyl-N(1)-(5-phospho-D-ribosyl)glycinamide(2-) + (6S)-5,6,7,8-tetrahydrofolate  (intracellular)
   Genes: LBUL_1332

13. 10-Formyltetrahydrofolate:5'-phosphoribosylglycinamide formyltransferase (MNXR2551_i), EC 2.1.2.2
   H(+) + N(2)-formyl-N(1)-(5-phospho-D-ribosyl)glycinamide(2-) + (6S)-5,6,7,8-tetrahydrofolate <=> 10-formyltetrahydrofolate(2-) + N(1)-(5-phospho-D-ribosyl)glycinamide(1-)  (intracellular)
   Genes: LBUL_1332 or LBUL_0928 or LBUL_1331

14. 10-Formyltetrahydrofolate:5'-phosphoribosyl-5-amino-4-imidazolecarboxamide formyltransferase (MNXR588_i), EC 2.1.2.3
   10-formyltetrahydrofolate(2-) + 5-amino-1-(5-phospho-D-ribosyl)imidazole-4-carboxamide(2-) <=> 5-formamido-1-(5-phospho-D-ribosyl)imidazole-4-carboxamide(2-) + (6S)-5,6,7,8-tetrahydrofolate  (intracellular)
   Genes: LBUL_1331 or LBUL_0928 or LBUL_1332

15. 10-Formyltetrahydrofolate:L-methionyl-tRNA N-formyltransferase (MNXR55425_i), EC 2.1.2.9
   (6S)-5,6,7,8-tetrahydrofolate + N-formylmethionyl-tRNA(fMet) <=> 10-formyltetrahydrofolate(2-) + Met-tRNA(Met)  (intracellular)
   Genes: LBUL_1309

16. 5,10-Methenyltetrahydrofolate 5-hydrolase (decyclizing) (MNXR3641_i), EC 3.5.4.9, 6.3.4.3
   H2O + (6R)-5,10-methenyltetrahydrofolate <=> H(+) + 10-formyltetrahydrofolate(2-)  (intracellular)
   Genes: LBUL_1320

17. Formate:tetrahydrofolate ligase (ADP-forming) (MNXR2319_i), EC 3.5.4.9, 6.3.4.3
   ATP + formate + (6S)-5,6,7,8-tetrahydrofolate <=> 10-formyltetrahydrofolate(2-) + ADP + phosphate  (intracellular)
   Genes: LBUL_0928 or LBUL_1331 or LBUL_1332

18. 5,6,7,8-tetrahydrofolate:NADP+ oxidoreductase (MNXR14707_i), EC 1.5.1.3
   2 H(+) + 2 NADPH + folate <=> 2 NADP(+) + (6S)-5,6,7,8-tetrahydrofolate  (intracellular)
   Genes: LBUL_0721

19. 5,10-methylenetetrahydrofolate:NADP+ oxidoreductase (MNXR3642_i), EC 1.5.1.5
   (6R)-5,10-methylenetetrahydrofolate + NADP(+) <=> (6R)-5,10-methenyltetrahydrofolate + NADPH  (intracellular)
   Genes: LBUL_1320

20. 5-Formyltetrahydrofolate cyclo-ligase (ADP-forming) (MNXR55443_i), EC 6.3.3.2
   H(+) + ATP + 5-Formyltetrahydrofolate <=> H(+) + (6R)-5,10-methenyltetrahydrofolate + ADP + phosphate  (intracellular)
   Genes: LBUL_1375

Genes: LBUL_1332, LBUL_0928, LBUL_1331, LBUL_0720, LBUL_0721, LBUL_1231, LBUL_1320, LBUL_1375, LBUL_1309, LBUL_0268, LBUL_1232